L-glutamine biosynthesis I in an organism or community that the file does not name
Subsystem of SRR22360818_bin.14 (ParkinsonLab/Chicken_microbiome), a genome-scale metabolic model of an organism or community that the file does not name. It holds 3 reactions and 1 gene.
The model file names no subsystems; reactions are grouped by the subsystem or pathway that their identifiers have in BiGG, VMH, KEGG or MetaCyc, so a group may be only a fragment of its pathway.

1. L-Glutamate:ammonia ligase (ADP-forming), EC 6.3.1.2
   NH3 + ATP + L-Glutamate → H+ + ADP + Phosphate + L-Glutamine  (cytosol)
   Genes: k141_29521_1158_1
   KEGG R00253; MetaNetX MNXR100024

2. glutamine synthetase, putative, EC 6.3.1.2
   NH3 + ATP + Undecaprenyl-diphospho-N-acetylmuramoyl-(N-acetylglucosamine)-L-alanyl-D-glutamyl-L-lysyl-D-alanyl-D-alanine → H+ + ADP + Phosphate + Undecaprenyl-diphospho-N-acetylmuramoyl-(N-acetylglucosamine)-L-alanyl-D-glutaminyl-L-lysyl-D-alanyl-D-alanine  (cytosol)
   Genes: k141_29521_1158_1

3. glutamine synthetase, putative, EC 6.3.1.2
   NH3 + ATP + Undecaprenyl-diphospho-N-acetylmuramoyl--N-acetylglucosamine-L-ala-D-glu-meso-2-6-diaminopimeloyl-D-ala-D-ala → H+ + ADP + Phosphate + Undecaprenyl-diphospho-N-acetylmuramoyl-(N-acetylglucosamine)-L-alanyl-D-glutaminyl-meso-2,6-diaminopimeloyl-D-alanyl-D-alanine  (cytosol)
   Genes: k141_29521_1158_1